Published model iBT721_fixed: Membrane bioenergetics
Organism: Lactiplantibacillus plantarum WCFS1
2 reactions and 6 genes.
The model file names no subsystems; reactions are grouped by the subsystem or pathway that their identifiers have in BiGG, VMH, KEGG or MetaCyc, so a group may be only a fragment of its pathway.

reaction | equation | compartment | EC | gene rule | PMID
menaquinol oxidase 71 protons | 2 H+ [cytosol] + Menaquinol 7 [cytosol] + 0.5 O2 [cytosol] -> H2O [cytosol] + 2 H+ [extracellular space] + Menaquinone 7 [cytosol] | several | - | (lp_1125 and lp_1126) and lp_1128 and lp_1129 | -
NADH dehydrogenase Menaquinone 7 no proton | H+ + Menaquinone 7 + NADH -> Menaquinol 7 + NAD+ | cytosol | - | lp_0313 or lp_1069 | -